Pyruvate metabolism in Clostridium sp. CAG:451
Subsystem of 1262809.0 (lanl/friendlyNets), a genome-scale metabolic model of Clostridium sp. CAG:451. It holds 3 reactions and 3 genes.
The model file names no subsystems; reactions are grouped by the subsystem or pathway that their identifiers have in BiGG, VMH, KEGG or MetaCyc, so a group may be only a fragment of its pathway.

1. (R)-S-Lactoylglutathione hydrolase (rxn01274_c0), EC 3.1.2.6
   (R)-S-Lactoylglutathione + H2O => GSH + D-Lactate + H+  (cytosol)
   Genes: CDE73329.1

2. Acetyl-CoA:formate C-acetyltransferase (rxn00157_c0), EC 2.3.1.54
   Acetyl-CoA + Formate => CoA + Pyruvate  (cytosol)
   Genes: CDE74477.1

3. ATP:pyruvate,phosphate phosphotransferase (rxn00151_c0), EC 2.7.9.1
   ATP + Phosphate + Pyruvate => PPi + AMP + Phosphoenolpyruvate + 2 H+  (cytosol)
   Genes: CDE74555.1